SRR9206155.asm1 (Gibbons-Lab/2021_microbiome_course_data): Cofactor and Prosthetic Group Biosynthesis
Organism: an organism or community that the file does not name
125 reactions and 108 genes.
The model file names no subsystems; reactions are grouped by the subsystem or pathway that their identifiers have in BiGG, VMH, KEGG or MetaCyc, so a group may be only a fragment of its pathway.

reaction | equation | compartment | EC | gene rule | PMID
4-amino-4-deoxychorismate synthase | Chorismate + L-Glutamine -> 4-amino-4-deoxychorismate + L-Glutamate | cytosol | 2.6.1.85 | k141_20_46 or k141_20_47 or k141_44_462 or (k141_114_20 and k141_20_46) or (k141_20_46 and k141_20_47) or (k141_20_46 and k141_44_462) | -
4-aminobenzoate synthase | 4-amino-4-deoxychorismate -> 4-Aminobenzoate + H+ + Pyruvate | cytosol | 4.1.3.38 | k141_114_20 or k141_20_46 or k141_44_461 or k141_44_462 or k141_6_33 | -
Dihydropteroate synthase | 4-Aminobenzoate + 6-hydroxymethyl-dihydropterin pyrophosphate -> Dihydropteroate + Diphosphate | cytosol | 2.5.1.15 | k141_68_143 | -
Dihydrofolate synthase | ATP + Dihydropteroate + L-Glutamate -> ADP + 7,8-Dihydrofolate + H+ + Phosphate | cytosol | 6.3.2.12, 6.3.2.17 | k141_98_28 | -
Dihydrofolate reductase | 7,8-Dihydrofolate + H+ + NADPH <-> NADP+ + 5,6,7,8-Tetrahydrofolate | cytosol | 1.5.1.3 | k141_126_214 or k141_126_215 or k141_27_101 | -
1-deoxy-D-xylulose 5-phosphate synthase | Glyceraldehyde 3-phosphate + H+ + Pyruvate -> CO2 + 1-deoxy-D-xylulose 5-phosphate | cytosol | 2.2.1.7 | k141_135_42 or k141_46_107 | -
1-deoxy-D-xylulose reductoisomerase | 1-deoxy-D-xylulose 5-phosphate + H+ + NADPH -> 2-C-methyl-D-erythritol 4-phosphate + NADP+ | cytosol | 1.1.1.267 | k141_126_43 | -
2-C-methyl-D-erythritol 4-phosphate cytidylyltransferase | 2-C-methyl-D-erythritol 4-phosphate + CTP + H+ -> 4-(cytidine 5'-diphospho)-2-C-methyl-D-erythritol + Diphosphate | cytosol | 2.7.7.60 | k141_22_4 or k141_57_33 or k141_57_70 | -
4-(cytidine 5'-diphospho)-2-C-methyl-D-erythritol kinase | 4-(cytidine 5'-diphospho)-2-C-methyl-D-erythritol + ATP -> 2-phospho-4-(cytidine 5'-diphospho)-2-C-methyl-D-erythritol + ADP + H+ | cytosol | 2.7.1.148 | k141_97_65 | -
2-C-methyl-D-erythritol 2,4-cyclodiphosphate synthase | 2-phospho-4-(cytidine 5'-diphospho)-2-C-methyl-D-erythritol -> 2-C-methyl-D-erythritol 2,4-cyclodiphosphate + CMP | cytosol | 4.6.1.12 | k141_57_70 | -
2C-methyl-D-erythritol 2,4 cyclodiphosphate dehydratase | 2-C-methyl-D-erythritol 2,4-cyclodiphosphate + NADH -> 1-hydroxy-2-methyl-2-(E)-butenyl 4-diphosphate + H2O + NAD+ | cytosol | - | k141_29_2 | -
1-hydroxy-2-methyl-2-(E)-butenyl 4-diphosphate reductase (dmpp) | 1-hydroxy-2-methyl-2-(E)-butenyl 4-diphosphate + H+ + NADH -> Dimethylallyl diphosphate + H2O + NAD+ | cytosol | 1.17.1.2 | k141_126_228 or k141_62_106 | -
Dimethylallyltranstransferase | Dimethylallyl diphosphate + Isopentenyl diphosphate -> Geranyl diphosphate + Diphosphate | cytosol | 2.5.1.1 | k141_126_225 or k141_31_6 | -
Geranyltranstransferase | Geranyl diphosphate + Isopentenyl diphosphate -> Farnesyl diphosphate + Diphosphate | cytosol | 2.5.1.10 | k141_119_26 or k141_126_225 or k141_31_6 | -
Octaprenyl pyrophosphate synthase | Farnesyl diphosphate + 5 Isopentenyl diphosphate -> All-trans-Octaprenyl diphosphate + 5 Diphosphate | cytosol | 2.5.1.90 | k141_31_6 | -
1,4-dihydroxy-2-naphthoate octaprenyltransferase | 1,4-Dihydroxy-2-naphthoate + H+ + All-trans-Octaprenyl diphosphate -> 2-Demethylmenaquinol 8 + CO2 + Diphosphate | cytosol | 2.5.1.74 | k141_126_179 | -
S-adenosylmethione:2-demthylmenaquinole methyltransferase (menaquinone 8) | 2-Demethylmenaquinol 8 + S-Adenosyl-L-methionine -> S-Adenosyl-L-homocysteine + H+ + Menaquinol 8 | cytosol | 2.1.1.163 | k141_112_122 | -
Undecaprenyl diphosphate synthase | Farnesyl diphosphate + 8 Isopentenyl diphosphate + H+ -> 8 Diphosphate + Undecaprenyl diphosphate | cytosol | 2.5.1.31 | k141_119_26 or (k141_119_26 and k141_31_6) | -
1-hydroxy-2-methyl-2-(E)-butenyl 4-diphosphate reductase (ipdp) | 1-hydroxy-2-methyl-2-(E)-butenyl 4-diphosphate + H+ + NADH -> H2O + Isopentenyl diphosphate + NAD+ | cytosol | 1.17.1.2 | k141_62_106 | -
Pyridoxine 5'-phosphate synthase | 1-deoxy-D-xylulose 5-phosphate + NAD+ + O-Phospho-4-hydroxy-L-threonine -> CO2 + 2 H2O + H+ + NADH + Pyridoxine 5'-phosphate + Phosphate | cytosol | - | k141_62_78 or (k141_57_38 and k141_62_78) | -
Pyridoxine 5'-phosphate oxidase | O2 + Pyridoxine 5'-phosphate -> Hydrogen peroxide + Pyridoxal 5'-phosphate | cytosol | 1.4.3.5 | k141_101_66 | -
D-alanine transaminase | D-Alanine + Pyridoxal 5'-phosphate -> Pyridoxamine 5'-phosphate + Pyruvate | cytosol | - | k141_111_70 | -
Hypothetical enyme | H2O + Pyridoxamine 5'-phosphate -> Phosphate + Pyridoxamine | cytosol | 3.1.3.74 | - | -
Pyridoxamine kinase | ATP + Pyridoxamine -> ADP + H+ + Pyridoxamine 5'-phosphate | cytosol | 2.7.1.35 | k141_27_19 | -
Pyridoxamine 5'-phosphate oxidase | H2O + O2 + Pyridoxamine 5'-phosphate -> Hydrogen peroxide + Ammonium + Pyridoxal 5'-phosphate | cytosol | 1.4.3.5 | k141_101_66 | -
Alanine transaminase | L-Alanine + Pyridoxal 5'-phosphate -> Pyridoxamine 5'-phosphate + Pyruvate | cytosol | - | k141_111_70 | -
Pyridoxal 5-phosphate phosphatase | H2O + Pyridoxal 5'-phosphate -> Phosphate + Pyridoxal | cytosol | 3.1.3.74 | k141_114_19 | -
Pyridoxine 5-phosphate phosphatase | H2O + Pyridoxine 5'-phosphate -> Phosphate + Pyridoxine | cytosol | 3.1.3.74 | k141_114_19 | -
Pyridoxine kinase | ATP + Pyridoxine -> ADP + H+ + Pyridoxine 5'-phosphate | cytosol | 2.7.1.35 | k141_27_19 | -
Thiazole phosphate synthesis | ATP + L-Cysteine + 1-deoxy-D-xylulose 5-phosphate + L-Tyrosine -> 4-Hydroxy-benzyl alcohol + 4-Methyl-5-(2-phosphoethyl)-thiazole + L-Alanine + AMP + CO2 + H2O + H+ + Diphosphate | cytosol | - | k141_111_159 or k141_111_162 or k141_131_9 or k141_73_34 or (k141_111_159 and k141_131_9) or (k141_111_162 and k141_131_9) or (k141_111_159 and k141_111_161 and k141_111_162) or (k141_111_157 and k141_111_159 and k141_111_161 and k141_111_162) | -
Thiamine-phosphate diphosphorylase | 2-Methyl-4-amino-5-hydroxymethylpyrimidine diphosphate + 4-Methyl-5-(2-phosphoethyl)-thiazole + H+ -> Diphosphate + Thiamin monophosphate | cytosol | 2.5.1.3 | k141_111_158 or k141_44_440 | -
Thiamine-phosphate kinase | ATP + Thiamin monophosphate -> ADP + Thiamine diphosphate | cytosol | 2.7.4.16 | k141_107_9 | -
2-oxoglutarate decarboxylase | 2-Oxoglutarate + H+ + Thiamine diphosphate -> CO2 + Succinate semialdehyde-thiamin diphosphate anion | cytosol | 4.1.1.71 | k141_114_21 | -
2-succinyl-6-hydroxy-2,4-cyclohexadiene 1-carboxylate synthase | Isochorismate + Succinate semialdehyde-thiamin diphosphate anion -> 2-Succinyl-6-hydroxy-2,4-cyclohexadiene-1-carboxylate + Pyruvate + Thiamine diphosphate | cytosol | - | k141_114_21 | -
O-succinylbenzoate-CoA synthase | 2-Succinyl-6-hydroxy-2,4-cyclohexadiene-1-carboxylate -> H2O + O-Succinylbenzoate | cytosol | 4.2.1.113 | - | -
O-succinylbenzoate-CoA ligase | ATP + CoA + O-Succinylbenzoate -> AMP + Diphosphate + O-Succinylbenzoyl-CoA | cytosol | 6.2.1.26 | k141_94_23 | -
1,4-dihydroxy-2-napthoyl-CoA synthase | H+ + O-Succinylbenzoyl-CoA -> 1,4-dihydroxy-2-napthoyl-CoA + H2O | cytosol | - | k141_114_22 | -
1,4-dihydroxy-2-napthoyl-CoA thioesterase | 1,4-dihydroxy-2-napthoyl-CoA + H2O -> CoA + 1,4-Dihydroxy-2-naphthoate + H+ | cytosol | - | k141_114_19 | -
Naphthoate synthase | O-Succinylbenzoyl-CoA -> CoA + 1,4-Dihydroxy-2-naphthoate | cytosol | 4.1.3.36 | k141_114_22 | -
Thiamin pyrophosphatase | H2O + Thiamine diphosphate -> H+ + Phosphate + Thiamin monophosphate | cytosol | 3.6.1.-, 3.6.1.15 | k141_72_40 | -
8-amino-7-oxononanoate synthase | L-Alanine + H+ + Pimeloyl-CoA <-> 8-Amino-7-oxononanoate + CO2 + CoA | cytosol | 2.3.1.47 | k141_44_146 or k141_46_140 or k141_46_67 | -
Adenosylmethionine-8-amino-7-oxononanoate transaminase | 8-Amino-7-oxononanoate + S-Adenosyl-L-methionine <-> S-Adenosyl-4-methylthio-2-oxobutanoate + 7,8-Diaminononanoate | cytosol | 2.6.1.62 | k141_46_68 | -
Dethiobiotin synthase | ATP + CO2 + 7,8-Diaminononanoate -> ADP + Dethiobiotin + 3 H+ + Phosphate | cytosol | 6.3.3.3 | k141_46_64 | -
Biotin synthase (ala-L producing) | L-Cysteine + Dethiobiotin <-> L-Alanine + Biotin + 2 H+ | cytosol | - | k141_46_68 | -
Biotin synthase | Dethiobiotin + 2 Sulfur <-> Biotin + Hydrogen sulfide | cytosol | 2.8.1.6 | k141_46_68 or k141_73_33 | -
Biotin synthase | S-Adenosyl-L-methionine + Dethiobiotin + Sulfur -> Biotin + 5'-Deoxyadenosine + H+ + L-Methionine | cytosol | 2.8.1.6 | k141_46_68 | -
5'-deoxyadenosine nuclosidase | 5'-Deoxyadenosine + H2O -> 5'-deoxyribose + Adenine | cytosol | - | - | -
DTBTST | 2 S-Adenosyl-L-methionine + Dethiobiotin + Sulfur -> Biotin + 2 5'-Deoxyadenosine + 2 L-Methionine | cytosol | - | k141_46_68 | -
Glutamyl-tRNA synthetase | ATP + L-Glutamate + TRNA (Glu) -> AMP + L-Glutamyl-tRNA(Glu) + Diphosphate | cytosol | 6.1.1.17, 6.1.1.24 | k141_61_15 or k141_98_18 | -
Glutamyl-tRNA reductase | L-Glutamyl-tRNA(Glu) + H+ + NADPH -> L-Glutamate 1-semialdehyde + NADP+ + TRNA (Glu) | cytosol | 1.2.1.70 | - | -
Glutamate-1-semialdehyde aminotransferase | L-Glutamate 1-semialdehyde <-> 5-Amino-4-oxopentanoate | cytosol | 5.4.3.8 | - | -
Porphobilinogen synthase | 2 5-Amino-4-oxopentanoate -> 2 H2O + H+ + Porphobilinogen | cytosol | 4.2.1.24 | - | -
O-Phospho-4-hydroxy-L-threonine:2-oxoglutarate aminotransferase | L-Glutamate + 2-Oxo-3-hydroxy-4-phosphobutanoate <-> 2-Oxoglutarate + O-Phospho-4-hydroxy-L-threonine | cytosol | 2.6.1.52 | k141_1_123 | -
2-succinyl-5-enolpyruvyl-6-hydroxy-3-cyclohexene-1-carboxylate synthase | 2-Oxoglutarate + H+ + Isochorismate -> 2-succinyl-5-enolpyruvyl-6-hydroxy-3-cyclohexene-1-carboxylate + CO2 | cytosol | 2.2.1.9 | k141_114_21 | -
2-succinyl-6-hydroxy-2,4-cyclohexadiene 1-carboxylate synthase | 2-succinyl-5-enolpyruvyl-6-hydroxy-3-cyclohexene-1-carboxylate -> 2-Succinyl-6-hydroxy-2,4-cyclohexadiene-1-carboxylate + Pyruvate | cytosol | 4.2.99.20 | k141_114_21 | -
4-Hydroxy-L-threonine synthase | H2O + O-Phospho-4-hydroxy-L-threonine -> 4-Hydroxy-L-threonine + Phosphate | cytosol | 4.2.3.1 | k141_40_10 | -
4-Hydroxy-L-threonine kinase | 4-Hydroxy-L-threonine + ATP -> ADP + H+ + O-Phospho-4-hydroxy-L-threonine | cytosol | 2.7.1 | - | -
4-amino-2-methyl-5-phosphomethylpyrimidine synthetase | 5-amino-1-(5-phospho-D-ribosyl)imidazole + H2O + NAD+ -> 4-Amino-2-methyl-5-phosphomethylpyrimidine + 2 Formate + 3 H+ + NADH | cytosol | - | k141_111_160 | -
Phosphomethylpyrimidine kinase | 4-Amino-2-methyl-5-phosphomethylpyrimidine + ATP -> 2-Methyl-4-amino-5-hydroxymethylpyrimidine diphosphate + ADP | cytosol | 2.7.4.7 | k141_27_19 or k141_44_440 | -
Aspartate 1-decarboxylase | L-Aspartate + H+ -> Beta-Alanine + CO2 | cytosol | 4.1.1.11, 4.1.1.15 | k141_29_55 or k141_62_141 | -
Pantothenate synthase | Beta-Alanine + ATP + (R)-Pantoate -> AMP + H+ + (R)-Pantothenate + Diphosphate | cytosol | 6.3.2.1 | k141_62_142 | -
Pantothenate kinase | ATP + (R)-Pantothenate -> D-4'-Phosphopantothenate + ADP + H+ | cytosol | 2.7.1.33 | - | -
Phosphopantothenate-cysteine ligase | D-4'-Phosphopantothenate + CTP + L-Cysteine -> N-((R)-4-Phosphopantothenoyl)-L-cysteine + CMP + H+ + Diphosphate | cytosol | 6.3.2.5 | k141_46_149 | -
Phosphopantothenoylcysteine decarboxylase | N-((R)-4-Phosphopantothenoyl)-L-cysteine + H+ -> CO2 + Pantetheine 4'-phosphate | cytosol | 4.1.1.36 | k141_46_149 | -
Pantetheine-phosphate adenylyltransferase | ATP + H+ + Pantetheine 4'-phosphate -> Dephospho-CoA + Diphosphate | cytosol | 2.7.7.3 | k141_44_260 or k141_82_73 | -
Dephospho-CoA kinase | ATP + Dephospho-CoA -> ADP + CoA + H+ | cytosol | 2.7.1.24 | k141_134_16 | -
L-aspartate oxidase | L-Aspartate + Ubiquinone-8 -> H+ + Iminoaspartate + Ubiquinol-8 | cytosol | - | k141_72_70 | -
Quinolinate synthase | Dihydroxyacetone phosphate + Iminoaspartate -> 2 H2O + Phosphate + Quinolinate | cytosol | 2.5.1.72 | k141_72_57 | -
Nicotinate-nucleotide diphosphorylase (carboxylating) | 2 H+ + 5-Phospho-alpha-D-ribose 1-diphosphate + Quinolinate -> CO2 + Nicotinate D-ribonucleotide + Diphosphate | cytosol | 2.4.2.19 | k141_101_50 | -
L-aspartate oxidase | L-Aspartate + Menaquinone 8 -> H+ + Iminoaspartate + Menaquinol 8 | cytosol | - | k141_72_70 | -
L-aspartate oxidase | L-Aspartate + Fumarate -> H+ + Iminoaspartate + Succinate | cytosol | 1.5.99 | k141_72_70 | -
L-aspartate oxidase | L-Aspartate + O2 -> Hydrogen peroxide + H+ + Iminoaspartate | cytosol | 1.4.3.16 | k141_72_70 | -
6-carboxyhexanoate-CoA ligase | ATP + CoA + Pimelate -> AMP + Pimeloyl-CoA + Diphosphate | cytosol | 6.2.1.14 | - | -
3,4-Dihydroxy-2-butanone-4-phosphate synthase | D-Ribulose 5-phosphate -> 3,4-dihydroxy-2-butanone 4-phosphate + Formate | cytosol | 4.1.99.12 | k141_51_10 | -
Riboflavin synthase | 4-(1-D-Ribitylamino)-5-aminouracil + 3,4-dihydroxy-2-butanone 4-phosphate -> 6,7-Dimethyl-8-(1-D-ribityl)lumazine + 2 H2O + Phosphate | cytosol | 2.5.1.78, 2.5.1.9 | k141_112_84 or k141_98_10 or (k141_112_84 and k141_98_10) | -
Riboflavin synthase | 2 6,7-Dimethyl-8-(1-D-ribityl)lumazine -> 4-(1-D-Ribitylamino)-5-aminouracil + Riboflavin C17H20N4O6 | cytosol | 2.5.1.9 | k141_112_84 or k141_98_10 or (k141_112_84 and k141_98_10) | -
Riboflavin kinase | ATP + Riboflavin C17H20N4O6 -> ADP + FMN C17H19N4O9P + H+ | cytosol | 2.7.1.26 | k141_29_28 | -
FMN adenylyltransferase | ATP + FMN C17H19N4O9P + H+ -> FAD + Diphosphate | cytosol | 2.7.7.2 | k141_29_28 | -
FMN reductase | FMN C17H19N4O9P + H+ + NADPH -> Reduced FMN + NADP+ | cytosol | 1.5.1.-, 1.5.1.38, 1.5.1.39 | k141_20_31 or k141_46_98 | -
2,3-dihydroxybenzoylserine hydrolase | 2,3-dihydroxybenzoylserine + H2O -> 2,3-Dihydroxybenzoate + L-Serine | cytosol | - | - | -
2,3-dihydro-2,3-dihydroxybenzoate dehydrogenase | 2,3-Dihydro-2,3-dihydroxybenzoate + NAD+ <-> 2,3-Dihydroxybenzoate + H+ + NADH | cytosol | 1.3.1.28 | k141_27_101 | -
1-Deoxy-D-xylulose kinase | ATP + 1-deoxy-D-xylulose -> ADP + 1-deoxy-D-xylulose 5-phosphate + H+ | cytosol | 2.7.1 | k141_44_438 or k141_62_26 | -
Erythrose 4-phosphate dehydrogenase | D-Erythrose 4-phosphate + H2O + NAD+ <-> 4-Phospho-D-erythronate + 2 H+ + NADH | cytosol | 1.2.1.72 | k141_112_74 | -
Erythronate 4-phosphate (4per) dehydrogenase | 4-Phospho-D-erythronate + NAD+ <-> H+ + NADH + 2-Oxo-3-hydroxy-4-phosphobutanoate | cytosol | 1.1.1.290 | k141_101_64 or k141_131_57 | -
GDP diphosphokinase | ATP + GDP -> AMP + H+ + Guanosine 3',5'-bis(diphosphate) | cytosol | 2.7.6.5 | k141_111_107 or k141_90_30 | -
Guanosine-3',5'-bis(diphosphate) 3'-diphosphatase | H2O + Guanosine 3',5'-bis(diphosphate) -> GDP + Diphosphate | cytosol | 3.1.7.2 | k141_62_101 or k141_90_30 | -
Glutathione oxidoreductase | Oxidized glutathione + H+ + NADPH <-> 2 Reduced glutathione + NADP+ | cytosol | 1.8.1.7 | k141_101_31 or k141_123_7 | -
Glutathione hydralase (periplasmic) | Reduced glutathione + H2O -> Cys Gly + L-Glutamate | periplasm | 3.4.19.13 | - | -
GTP cyclohydrolase I | GTP + H2O -> 2-Amino-4-hydroxy-6-(erythro-1,2,3-trihydroxypropyl)dihydropteridine triphosphate + Formate + H+ | cytosol | 3.5.4.16 | k141_57_25 | -
Dihydroneopterin triphosphate pyrophosphatase | 2-Amino-4-hydroxy-6-(erythro-1,2,3-trihydroxypropyl)dihydropteridine triphosphate + H2O -> Dihydroneopterin monophosphate + H+ + Diphosphate | cytosol | 3.6.1.67 | k141_118_81 or k141_1_139 or k141_73_46 or k141_94_56 | -
Dihydroneopterin monophosphate dephosphorylase | Dihydroneopterin monophosphate + H2O -> Dihydroneopterin + Phosphate | cytosol | 3.6.1.- | k141_118_81 or k141_1_139 or k141_44_428 or k141_73_46 | -
Dihydroneopterin aldolase reversible | Dihydroneopterin <-> 6-hydroxymethyl dihydropterin + Glycolaldehyde | cytosol | 4.1.2.25 | k141_117_3 | -
6-hydroxymethyl-dihydropterin pyrophosphokinase | 6-hydroxymethyl dihydropterin + ATP -> 6-hydroxymethyl-dihydropterin pyrophosphate + AMP + H+ | cytosol | 2.7.6.3 | k141_48_42 or k141_68_143 | -
GTP cyclohydrolase II (25drapp) | GTP + 3 H2O -> 2,5-Diamino-6-(ribosylamino)-4-(3H)-pyrimidinone 5'-phosphate + Formate + 2 H+ + Diphosphate | cytosol | 3.5.4.25 | k141_51_10 | -
Diaminohydroxyphosphoribosylaminopryrimidine deaminase (25drapp) | 2,5-Diamino-6-(ribosylamino)-4-(3H)-pyrimidinone 5'-phosphate + H2O + H+ -> 5-Amino-6-(5'-phosphoribosylamino)uracil + Ammonium | cytosol | 3.5.4.26 | k141_119_24 | -
5-amino-6-(5-phosphoribosylamino)uracil reductase | 5-Amino-6-(5'-phosphoribosylamino)uracil + H+ + NADPH -> 5-Amino-6-(5'-phosphoribitylamino)uracil + NADP+ | cytosol | 1.1.1.193 | k141_119_24 | -
Pyrimidine phosphatase | 5-Amino-6-(5'-phosphoribitylamino)uracil + H2O -> 4-(1-D-Ribitylamino)-5-aminouracil + Phosphate | cytosol | 3.1.3.-, 3.1.3.104 | k141_135_7 or (k141_112_84 and k141_98_10) | -
GTP diphosphokinase | ATP + GTP -> AMP + Guanosine 3'-diphosphate 5'-triphosphate + H+ | cytosol | 2.7.6.5 | k141_111_107 or k141_90_30 | -
Guanosine 3'-diphosphate 5'-triphosphate 3'-diphosphatase | Guanosine 3'-diphosphate 5'-triphosphate + H2O -> GTP + Diphosphate | cytosol | 3.1.7.2 | k141_62_101 or k141_90_30 | -
Hydroxyethylthiazole kinase | 4-Methyl-5-(2-hydroxyethyl)-thiazole + ATP -> 4-Methyl-5-(2-phosphoethyl)-thiazole + ADP + H+ | cytosol | 2.7.1.50 | k141_111_158 or k141_73_34 | -
Hydroxymethylpyrimidine kinase (ATP) | 4-Amino-5-hydroxymethyl-2-methylpyrimidine + ATP -> 4-Amino-2-methyl-5-phosphomethylpyrimidine + ADP + H+ | cytosol | 2.7.1.49 | k141_44_440 | -
Isochorismate synthase | Chorismate <-> Isochorismate | cytosol | 5.4.4.2 | k141_114_20 or k141_114_21 or k141_44_462 | -
Isochorismatase | H2O + Isochorismate -> 2,3-Dihydro-2,3-dihydroxybenzoate + Pyruvate | cytosol | 3.3.2.1 | - | -
Lipoate-ATP adenylate transferase | ATP + Lipoate + H+ -> Lipoyl-AMP + Diphosphate | cytosol | 2.7.7.63, 6.3.1.20 | k141_30_28 | -
Lipoyl-adenylate protein ligase | Lipoyl-AMP -> AMP + Lipoate (protein bound) | cytosol | - | k141_30_28 | -
L threonine kinase | ATP + L-Threonine -> ADP + H+ + L-Threonine O-3-phosphate | cytosol | 2.7.1.177 | k141_94_9 | -
3-methyl-2-oxobutanoate hydroxymethyltransferase | 3-Methyl-2-oxobutanoate + H2O + 5,10-Methylenetetrahydrofolate -> 2-Dehydropantoate + 5,6,7,8-Tetrahydrofolate | cytosol | 2.1.2.11 | k141_111_109 | -
2-dehydropantoate 2-reductase | 2-Dehydropantoate + H+ + NADPH -> NADP+ + (R)-Pantoate | cytosol | 1.1.1.169 | k141_126_240 | -
NAD diphosphatase | H2O + NAD+ -> AMP + 2 H+ + NMN | cytosol | 3.6.1.22, 3.6.1.9 | k141_101_33 or k141_44_122 or k141_82_61 | -
Nicotinamide-nucleotide adenylyltransferase | ATP + H+ + NMN -> NAD+ + Diphosphate | cytosol | 2.7.7.1, 2.7.7.18 | k141_126_128 | -
Nicotinamide-nucleotide amidase | H2O + NMN -> Ammonium + Nicotinate D-ribonucleotide | cytosol | 3.5.1.42 | k141_44_97 | -
NAD kinase | ATP + NAD+ -> ADP + H+ + NADP+ | cytosol | 2.7.1.23 | k141_57_39 | -
NAD synthase (nh3) | ATP + Deamino-NAD+ + Ammonium -> AMP + H+ + NAD+ + Diphosphate | cytosol | 6.3.1.5, 6.3.5.1 | k141_108_59 | -
Nicotinic acid mononucleotide pyrophosphorylase | ATP + H2O + Nicotinate + 5-Phospho-alpha-D-ribose 1-diphosphate -> ADP + Nicotinate D-ribonucleotide + Phosphate + Diphosphate | cytosol | 6.3.4.21 | k141_60_21 | -
Ribosylnicotinamide kinase | ATP + N Ribosylnicotinamide -> ADP + H+ + NMN | cytosol | 2.7.1.22 | - | -
Tyrosine lyase | S-Adenosyl-L-methionine + NADPH + L-Tyrosine -> P-Cresol + 5'-Deoxyadenosine + Dehydroglycine + H+ + L-Methionine + NADP+ | cytosol | 4.1.99.19 | k141_111_159 | -
Uroporphyrinogen-III synthase | Hydroxymethylbilane -> H2O + Uroporphyrinogen III | cytosol | 4.2.1.75 | - | -
Uroporphyrinogen methyltransferase | 2 S-Adenosyl-L-methionine + Uroporphyrinogen III -> 2 S-Adenosyl-L-homocysteine + Dihydrosirohydrochlorin + H+ | cytosol | 2.1.1.107 | k141_40_87 | -
Sirohydrochlorin dehydrogenase (NAD) | Dihydrosirohydrochlorin + NAD+ -> H+ + NADH + Sirohydrochlorin | cytosol | 1.3.1.76 | k141_40_87 | -
Sirohydrochlorin ferrochelatase | Fe2+ + Sirohydrochlorin -> 3 H+ + Siroheme | cytosol | 4.99.1.4 | k141_40_87 | -
Uroporphyrinogen decarboxylase (uroporphyrinogen III) | 4 H+ + Uroporphyrinogen III -> 4 CO2 + Coproporphyrinogen III | cytosol | 4.1.1.37 | - | -
Coproporphyrinogen oxidase (O2 required) | Coproporphyrinogen III + 2 H+ + O2 -> 2 CO2 + 2 H2O + Protoporphyrinogen IX | cytosol | 1.3.3.3 | k141_34_32 | -
Protoporphyrinogen oxidase (aerobic) | 1.5 O2 + Protoporphyrinogen IX -> 3 H2O + Protoporphyrin | cytosol | 1.3.3.4 | k141_119_23 | -
Ferrochelatase | Fe2+ + Protoporphyrin -> 2 H+ + Protoheme | cytosol | 4.99.1.1 | k141_1_54 | -
Oxygen Independent coproporphyrinogen-III oxidase | 2 S-Adenosyl-L-methionine + Coproporphyrinogen III -> 2 CO2 + 2 5'-Deoxyadenosine + 2 L-Methionine + Protoporphyrinogen IX | cytosol | 1.3.98.3, 1.3.99.22 | k141_34_32 | -